Nucleotide Salvage Pathway in Clostridium phoceensis GD3
Subsystem of EMBL GEMs Clostridium phoceensis GD3, a genome-scale metabolic model of Clostridium phoceensis GD3. It holds 85 reactions and 37 genes.
The model file names no subsystems; reactions are grouped by the subsystem or pathway that their identifiers have in BiGG, VMH, KEGG or MetaCyc, so a group may be only a fragment of its pathway.

1. Adenylate kinase (ADK1), EC 2.7.4.3
   AMP + ATP <-> 2 ADP  (cytosol)
   Genes: WP_050625386.1

2. Adentylate kinase (GTP) (ADK3), EC 2.7.4.4
   AMP + GTP <-> ADP + GDP  (cytosol)
   Genes: WP_050625386.1

3. ATP amine hydrolysis (spontaneous) (ATPHs), EC 3.5.4.18
   ATP + H+ + H2O -> ITP + Ammonium  (cytosol)
   Genes: none (spontaneous)

4. Adentylate kinase (ITP) (ADK4)
   AMP + ITP <-> ADP + IDP  (cytosol)
   Genes: WP_050625386.1

5. Nucleoside-triphosphatase (ITP) (NTP10), EC 3.6.1.5
   H2O + ITP -> H+ + IDP + Phosphate  (cytosol)
   Genes: WP_050624824.1 or WP_050625058.1

6. Nucleoside triphosphate pyrophosphorylase (itp) (NTPP9), EC 3.6.1.8
   H2O + ITP -> H+ + IMP + Diphosphate  (cytosol)
   Genes: WP_050623317.1 or WP_050623839.1

7. 5'-nucleotidase (IMP) (NTD11), EC 3.1.3.5
   H2O + IMP -> Inosine + Phosphate  (cytosol)
   Genes: WP_077138684.1

8. Purine-nucleoside phosphorylase (Inosine) (PUNP5), EC 2.4.2.15
   Inosine + Phosphate <-> Hypoxanthine + Alpha-D-Ribose 1-phosphate  (cytosol)
   Genes: WP_050623314.1

9. Hypoxanthine phosphoribosyltransferase (Hypoxanthine) (HXPRT), EC 2.4.2.8
   Hypoxanthine + 5-Phospho-alpha-D-ribose 1-diphosphate -> IMP + Diphosphate  (cytosol)
   Genes: WP_082203516.1

10. Purine-nucleoside phosphorylase (Deoxyinosine) (PUNP6), EC 2.4.2.4
   Deoxyinosine + Phosphate <-> 2-Deoxy-D-ribose 1-phosphate + Hypoxanthine  (cytosol)
   Genes: WP_050623314.1

11. Deoxyuridine phosphorylase (DURIPP), EC 2.4.2.4
   Deoxyuridine + Phosphate <-> 2-Deoxy-D-ribose 1-phosphate + Uracil  (cytosol)
   Genes: WP_050623314.1

12. Purine-nucleoside phosphorylase (Deoxyadenosine) (PUNP2), EC 2.4.2.1
   Deoxyadenosine + Phosphate <-> 2-Deoxy-D-ribose 1-phosphate + Adenine  (cytosol)
   Genes: WP_050623314.1

13. Purine-nucleoside phosphorylase (Deoxyguanosine) (PUNP4), EC 2.4.2.4
   Deoxyguanosine + Phosphate <-> 2-Deoxy-D-ribose 1-phosphate + Guanine  (cytosol)
   Genes: WP_050623314.1

14. Thymidine phosphorylase (TMDPP), EC 2.4.2.4
   Phosphate + Thymidine <-> 2-Deoxy-D-ribose 1-phosphate + Thymine  (cytosol)

15. Guanine deaminase (GUAD), EC 3.5.4.3
   Guanine + H+ + H2O -> Ammonium + Xanthine  (cytosol)
   Genes: WP_050624294.1

16. Purine-nucleoside phosphorylase (Xanthosine) (PUNP7), EC 2.4.2.1
   Phosphate + Xanthosine <-> Alpha-D-Ribose 1-phosphate + Xanthine  (cytosol)
   Genes: WP_050623314.1

17. Purine-nucleoside phosphorylase (Adenosine) (PUNP1), EC 2.4.2.1
   Adenosine + Phosphate <-> Adenine + Alpha-D-Ribose 1-phosphate  (cytosol)
   Genes: WP_050623314.1

18. Purine-nucleoside phosphorylase (Guanosine) (PUNP3), EC 2.4.2.15
   Guanosine + Phosphate <-> Guanine + Alpha-D-Ribose 1-phosphate  (cytosol)
   Genes: WP_050623314.1

19. Guanine phosphoribosyltransferase (GUAPRT), EC 2.4.2.8
   Guanine + 5-Phospho-alpha-D-ribose 1-diphosphate -> GMP + Diphosphate  (cytosol)
   Genes: WP_082203516.1

20. Guanylate kinase (GMP:ATP) (GK1), EC 2.7.4.8
   ATP + GMP <-> ADP + GDP  (cytosol)
   Genes: WP_050624832.1

21. 5'-nucleotidase (GMP) (NTD9), EC 3.1.3.5
   GMP + H2O -> Guanosine + Phosphate  (cytosol)
   Genes: WP_077138684.1

22. Pyrimidine-nucleoside phosphorylase (uracil) (PYNP2r), EC 2.4.2.3
   Phosphate + Uridine <-> Alpha-D-Ribose 1-phosphate + Uracil  (cytosol)
   Genes: WP_050623462.1

23. Uracil phosphoribosyltransferase (UPPRT), EC 2.4.2.9
   5-Phospho-alpha-D-ribose 1-diphosphate + Uracil -> Diphosphate + UMP  (cytosol)
   Genes: WP_050623866.1

24. 5'-nucleotidase (UMP) (NTD2), EC 3.1.3.5
   H2O + UMP -> Phosphate + Uridine  (cytosol)
   Genes: WP_050623373.1 or WP_077138684.1

25. Uridine kinase  ATPUridine (URIK1), EC 2.7.1.48
   ATP + Uridine -> ADP + H+ + UMP  (cytosol)
   Genes: WP_050622506.1

26. UMP kinase (UMPK), EC 2.7.4.4
   ATP + UMP <-> ADP + UDP  (cytosol)
   Genes: WP_050624729.1 or WP_050624848.1

27. Uridine kinase (GTP:Uridine) (URIK2), EC 2.7.1.48
   GTP + Uridine -> GDP + H+ + UMP  (cytosol)
   Genes: WP_050622506.1

28. Xanthine phosphoribosyltransferase (XPPT), EC 2.4.2.8
   5-Phospho-alpha-D-ribose 1-diphosphate + Xanthine -> Diphosphate + Xanthosine 5'-phosphate  (cytosol)
   Genes: WP_050623150.1

29. 5'-nucleotidase (XMP) (NTD10), EC 3.1.3.5
   H2O + Xanthosine 5'-phosphate -> Phosphate + Xanthosine  (cytosol)
   Genes: WP_077138684.1

30. Cytosine deaminase (CSND), EC 3.5.4.1
   Cytosine + H+ + H2O -> Ammonium + Uracil  (cytosol)
   Genes: WP_050623007.1

31. Cytidylate kinase (CMP) (CYTK1), EC 2.7.4.25
   ATP + CMP <-> ADP + CDP  (cytosol)
   Genes: WP_050624848.1

32. Nucleoside-diphosphate kinase (ATP:CDP) (NDPK3), EC 2.7.4.6
   ATP + CDP <-> ADP + CTP  (cytosol)
   Genes: WP_050625386.1

33. Nucleoside-triphosphatase (CTP) (NTP5), EC 3.6.1.5
   CTP + H2O -> CDP + H+ + Phosphate  (cytosol)
   Genes: WP_050624824.1 or WP_050625058.1

34. Ribonucleoside-diphosphate reductase (CDP) (RNDR3), EC 1.17.4.1
   CDP + Reduced thioredoxin -> DCDP + H2O + Oxidized thioredoxin  (cytosol)
   Genes: WP_050625155.1

35. Cytidylate kinase (dCMP) (CYTK2), EC 2.7.4.25
   ATP + DCMP <-> ADP + DCDP  (cytosol)
   Genes: WP_050624848.1

36. Nucleoside-diphosphate kinase (ATP:dCDP) (NDPK7), EC 2.7.4.6
   ATP + DCDP <-> ADP + DCTP  (cytosol)
   Genes: WP_050625386.1

37. Nucleoside triphosphate pyrophosphorylase (dctp) (NTPP3), EC 3.6.1.65
   DCTP + H2O -> DCMP + H+ + Diphosphate  (cytosol)
   Genes: WP_050623317.1 or WP_050624551.1

38. 5'-nucleotidase (dCMP) (NTD3), EC 3.1.3.89
   DCMP + H2O -> Deoxycytidine + Phosphate  (cytosol)
   Genes: WP_082203480.1

39. Deoxycytidine deaminase (DCYTD), EC 3.5.4.5
   Deoxycytidine + H+ + H2O -> Deoxyuridine + Ammonium  (cytosol)
   Genes: WP_050623790.1

40. Nucleoside triphosphate pyrophosphorylase (ctp) (NTPP4), EC 3.6.1.8
   CTP + H2O -> CMP + H+ + Diphosphate  (cytosol)
   Genes: WP_050623317.1 or WP_050624551.1

41. Ribonucleoside triphosphate reductase  CTP (RNTR3), EC 1.17.4.2
   CTP + Reduced thioredoxin -> DCTP + H2O + Oxidized thioredoxin  (cytosol)
   Genes: WP_050623268.1 or WP_050625397.1

42. Diguanylate cyclase (DGUNC)
   2 GTP -> 2 Diphosphate + Cyclic diguanosine monophosphate  (cytosol)
   Genes: WP_050622489.1 or WP_050624085.1 or WP_050624106.1 or WP_050624296.1 or WP_050625224.1

43. GTP diphosphohydrolase (GTPH1), EC 3.6.1.5
   GTP + 2 H2O -> GMP + 2 H+ + 2 Phosphate  (cytosol)
   Genes: WP_050622567.1

44. GTP amine hydrolysis (spontaneous) (GTPHs)
   GTP + H+ + H2O -> Ammonium + XTP  (cytosol)
   Genes: none (spontaneous)

45. Nucleoside triphosphate pyrophosphorylase (xtp) (NTPP11), EC 3.6.1.66
   H2O + XTP -> H+ + Diphosphate + Xanthosine 5'-phosphate  (cytosol)
   Genes: WP_050623839.1

46. Linear diguanylate phosphodiesterase (LDGUNPD)
   H2O + 5-Phosphoguanylyl(3->5)guanosine -> 2 GMP + H+  (cytosol)

47. Nucleoside-diphosphate kinase (ATP:GDP) (NDPK1), EC 2.7.4.6
   ATP + GDP <-> ADP + GTP  (cytosol)
   Genes: WP_050625386.1

48. Nucleoside-diphosphate kinase (ATP:UDP) (NDPK2), EC 2.7.4.6
   ATP + UDP <-> ADP + UTP  (cytosol)
   Genes: WP_050625386.1

49. Nucleoside triphosphate pyrophosphorylase (utp) (NTPP8), EC 3.6.1.8
   H2O + UTP -> H+ + Diphosphate + UMP  (cytosol)
   Genes: WP_050623317.1

50. Ribonucleoside triphosphate reductase  UTP (RNTR4), EC 1.17.4.2
   Reduced thioredoxin + UTP -> DUTP + H2O + Oxidized thioredoxin  (cytosol)
   Genes: WP_050623268.1 or WP_050625397.1

51. DUTP diphosphatase (DUTPDP), EC 3.6.1.23
   DUTP + H2O -> DUMP + H+ + Diphosphate  (cytosol)
   Genes: WP_050623292.1

52. 5'-nucleotidase (dUMP) (NTD1), EC 3.1.3.89
   DUMP + H2O -> Deoxyuridine + Phosphate  (cytosol)
   Genes: WP_050623373.1 or WP_082203480.1

53. Thymidylate synthase (TMDS), EC 2.1.1.45
   DUMP + 5,10-Methylenetetrahydrofolate -> 7,8-Dihydrofolate + DTMP  (cytosol)
   Genes: WP_050622431.1 or WP_050623612.1

54. DTMP kinase (DTMPK), EC 2.7.4.9
   ATP + DTMP <-> ADP + DTDP  (cytosol)
   Genes: WP_050623540.1

55. Nucleoside-diphosphate kinase (ATP:dTDP) (NDPK4), EC 2.7.4.6
   ATP + DTDP <-> ADP + DTTP  (cytosol)
   Genes: WP_050625386.1

56. Nucleoside triphosphate pyrophosphorylase (dttp) (NTPP7), EC 3.6.1.19
   DTTP + H2O -> DTMP + H+ + Diphosphate  (cytosol)
   Genes: WP_050623317.1

57. 5'-nucleotidase (dTMP) (NTD5), EC 3.1.3.89
   DTMP + H2O -> Phosphate + Thymidine  (cytosol)
   Genes: WP_050623373.1 or WP_082203480.1

58. Uridylate kinase (dUMP) (URIDK2r), EC 2.7.4.9
   ATP + DUMP <-> ADP + DUDP  (cytosol)
   Genes: WP_050624729.1 or WP_050624848.1

59. Nucleoside-diphosphate kinase (ATP:dUDP) (NDPK6), EC 2.7.4.6
   ATP + DUDP <-> ADP + DUTP  (cytosol)
   Genes: WP_050625386.1

60. Nicotinate-nucleotide adenylyltransferase (NNATr), EC 2.7.7.18
   ATP + H+ + Nicotinate D-ribonucleotide <-> Deamino-NAD+ + Diphosphate  (cytosol)
   Genes: WP_050622997.1 or WP_050623841.1

61. 5'-nucleotidase (CMP) (NTD4), EC 3.1.3.91
   CMP + H2O -> Cytidine + Phosphate  (cytosol)
   Genes: WP_077138684.1

62. Cytidine deaminase (CYTD), EC 3.5.4.5
   Cytidine + H+ + H2O -> Ammonium + Uridine  (cytosol)
   Genes: WP_050623790.1

63. Cytidine kinase (GTP) (CYTDK2), EC 2.7.1.48
   Cytidine + GTP -> CMP + GDP + H+  (cytosol)
   Genes: WP_050622506.1

64. 5'-nucleotidase (AMP) (NTD7), EC 3.1.3.5
   AMP + H2O -> Adenosine + Phosphate  (cytosol)
   Genes: WP_077138684.1

65. Adenosine kinase (ADNK1), EC 2.7.1.74
   Adenosine + ATP -> ADP + AMP + H+  (cytosol)
   Genes: WP_050625386.1

66. Nucleoside-triphosphatase (GTP) (NTP3), EC 3.6.5.6
   GTP + H2O -> GDP + H+ + Phosphate  (cytosol)
   Genes: WP_050624824.1 or WP_050625058.1

67. Nucleoside triphosphate pyrophosphorylase (gtp) (NTPP2), EC 3.6.1.8
   GTP + H2O -> GMP + H+ + Diphosphate  (cytosol)
   Genes: WP_050623317.1

68. Nucleoside triphosphate pyrophosphorylase (atp) (NTPP6), EC 3.6.1.8
   ATP + H2O -> AMP + H+ + Diphosphate  (cytosol)
   Genes: WP_050623317.1

69. Ribonucleoside-diphosphate reductase (ADP) (RNDR1), EC 1.17.4.1
   ADP + Reduced thioredoxin -> DADP + H2O + Oxidized thioredoxin  (cytosol)
   Genes: WP_050625155.1

70. Deoxyadenylate kinase (DADK), EC 2.7.4.3
   ATP + DAMP <-> ADP + DADP  (cytosol)
   Genes: WP_050625386.1

71. Nucleoside-diphosphate kinase (ATP:dADP) (NDPK8), EC 2.7.4.6
   ATP + DADP <-> ADP + DATP  (cytosol)
   Genes: WP_050625386.1

72. DATP amine hydrolysis (spontaneous) (DATPHs)
   DATP + H+ + H2O -> DITP + Ammonium  (cytosol)
   Genes: none (spontaneous)

73. Nucleoside triphosphate pyrophosphorylase (ditp) (NTPP10), EC 3.6.1.66
   DITP + H2O -> DIMP + H+ + Diphosphate  (cytosol)
   Genes: WP_050623317.1 or WP_050623839.1

74. 5'-nucleotidase (dIMP) (NTD12)
   DIMP + H2O -> Deoxyinosine + Phosphate  (cytosol)
   Genes: WP_082203480.1

75. Nucleoside triphosphate pyrophosphorylase (datp) (NTPP5), EC 3.6.1.19
   DATP + H2O -> DAMP + H+ + Diphosphate  (cytosol)
   Genes: WP_050623317.1

76. 5'-nucleotidase (dAMP) (NTD6), EC 3.1.3.89
   DAMP + H2O -> Deoxyadenosine + Phosphate  (cytosol)
   Genes: WP_082203480.1

77. Ribonucleoside-diphosphate reductase (GDP) (RNDR2), EC 1.17.4.1
   GDP + Reduced thioredoxin -> DGDP + H2O + Oxidized thioredoxin  (cytosol)
   Genes: WP_050625155.1

78. Deoxyguanylate kinase (dGMP:ATP) (DGK1), EC 2.7.4.8
   ATP + DGMP <-> ADP + DGDP  (cytosol)
   Genes: WP_050624832.1

79. Nucleoside-diphosphate kinase (ATP:dGDP) (NDPK5), EC 2.7.4.6
   ATP + DGDP <-> ADP + DGTP  (cytosol)
   Genes: WP_050625386.1

80. Nucleoside triphosphate pyrophosphorylase (dgtp) (NTPP1), EC 3.6.1.19
   DGTP + H2O -> DGMP + H+ + Diphosphate  (cytosol)
   Genes: WP_050623317.1

81. 5'-nucleotidase (dGMP) (NTD8), EC 3.1.3.89
   DGMP + H2O -> Deoxyguanosine + Phosphate  (cytosol)
   Genes: WP_082203480.1

82. Nucleoside triphosphate tripolyhydrolase (NTPTP1), EC 3.1.5.1
   DGTP + H2O -> Deoxyguanosine + Inorganic triphosphate  (cytosol)
   Genes: WP_050623779.1

83. Ribonucleoside-diphosphate reductase (UDP) (RNDR4), EC 1.17.4.1
   Reduced thioredoxin + UDP -> DUDP + H2O + Oxidized thioredoxin  (cytosol)
   Genes: WP_050625155.1

84. Ribonucleoside triphosphate reductase  ATP (RNTR1), EC 1.17.4.2
   ATP + Reduced thioredoxin -> DATP + H2O + Oxidized thioredoxin  (cytosol)
   Genes: WP_050623268.1 or WP_050625397.1

85. Ribonucleoside triphosphate reductase  GTP (RNTR2), EC 1.17.4.2
   GTP + Reduced thioredoxin -> DGTP + H2O + Oxidized thioredoxin  (cytosol)
   Genes: WP_050623268.1 or WP_050625397.1

Genes: WP_050625386.1, WP_050623007.1, WP_050623790.1, WP_050622506.1, WP_050624848.1, WP_050624832.1, WP_050622489.1, WP_050624085.1, WP_050624106.1, WP_050624296.1, WP_050625224.1, WP_050623540.1, WP_050623314.1, WP_050623292.1, WP_050622567.1, WP_050624294.1, WP_082203516.1, WP_050622997.1, WP_050623841.1, WP_050623373.1, WP_082203480.1, WP_077138684.1, WP_050624824.1, WP_050625058.1, WP_050623317.1, WP_050623839.1, WP_050624551.1, WP_050623779.1, WP_050623462.1, WP_050625155.1, WP_050623268.1, WP_050625397.1, WP_050622431.1, WP_050623612.1, WP_050624729.1, WP_050623866.1, WP_050623150.1